Reactions with no subsystem in Clostridioides difficile 70 100 2010
Subsystem of AGORA2 Clostridioides difficile 70 100 2010, a genome-scale metabolic model of Clostridioides difficile 70 100 2010, version 2.01. It holds 17 reactions and 19 genes.

1. ATP synthase (four protons for one ATP), EC 3.6.3.14
   ADP [cytosol] + 4 H+ [extracellular space] + phosphate [cytosol] -> ATP [cytosol] + H2O [cytosol] + 3 H+ [cytosol]
   Genes: HMPREF9945_RS08145 and unknown genes and HMPREF9945_RS08160 and HMPREF9945_RS08125 and HMPREF9945_RS08165 and unknown gene and HMPREF9945_RS08155 and HMPREF9945_RS08150

2. formate dehydrogenase (quinone-8: 2 protons), EC 1.1.5.6
   Formate [cytosol] + 3 H+ [cytosol] + Ubiquinone-8 [cytosol] -> CO2 [cytosol] + 2 H+ [extracellular space] + Ubiquinol-8 [cytosol]
   Genes: unknown genes and (HMPREF9945_RS08995 or HMPREF9945_RS08990) and unknown genes

3. flavin reductase (NAD), EC 1.5.1.36, 1.5.1.41
   H+ + NADH + Riboflavin -> NAD+ + Reduced riboflavin  (cytosol)
   Genes: HMPREF9945_RS10020

4. hydrogen:ferredoxin oxidoreductase, EC 1.12.7.2
   Reduced ferredoxin -> Oxidized ferredoxin + Hydrogen  (cytosol)

5. NADH dehydrogenase (ubiquinone-8 ), EC 1.6.5.3
   H+ + NADH + Ubiquinone-8 -> NAD+ + Ubiquinol-8  (cytosol)
   Genes: KNZ77_RS17120 or HMPREF9945_RS04505 or HMPREF9945_RS00910 or KNZ77_RS17125

6. nitrite Reductase (NADH), EC 1.7.1.15
   5 H+ + 3 NADH + Nitrite -> 2 H2O + 3 NAD+ + Ammonium  (cytosol)
   Genes: 1002369.4.428_52.peg

7. Nitrite reductase (NADP), EC 1.7.1.4
   5 H+ + 3 NADPH + Nitrite -> 2 H2O + 3 NADP+ + Ammonium  (cytosol)
   Genes: 1002369.4.428_52.peg

8. sn-glycerol 3-phosphate:quinone oxidoreductase
   Glycerol 3-phosphate + Chinone <-> Dihydroxyacetone phosphate + Hydroquinone  (cytosol)
   Genes: KNZ77_RS12970

9. Dimethyl sulfoxide reductase (Menaquinol 8), EC 1.8.5.3
   Dimethyl sulfoxide + Menaquinol 8 -> Dimethyl sulfide + H2O + Menaquinone 8  (cytosol)
   Genes: HMPREF9945_RS17205 and HMPREF9945_RS17200 and unknown gene

10. NADH dehydrogenase (menaquinone-8 & 0 protons), EC 1.6.5.3
   H+ + Menaquinone 8 + NADH -> Menaquinol 8 + NAD+  (cytosol)
   Genes: HMPREF9945_RS00910 or KNZ77_RS17125 or KNZ77_RS17120 or HMPREF9945_RS04505

11. Dimethyl sulfoxide reductase (Menaquinol)
   Dimethyl sulfoxide [extracellular space] + Menaquinol 8 [cytosol] -> Dimethyl sulfide [extracellular space] + H2O [extracellular space] + Menaquinone 8 [cytosol]
   Genes: 1002369.4.115_13.peg or 1002369.4.116_16.peg

12. bio1
   0.0030965 10-Formyltetrahydrofolate + 0.0030965 2-Demethylmenaquinone 8 + 0.0030965 5-Methyltetrahydrofolate + 0.0030965 acyl carrier protein + 0.025011 Peptidoglycan polymer (n subunits) + 0.0030965 Adenosylcobalamin + 0.42793 L-alanine + 0.0030965 S-Adenosyl-L-methionine + 0.2467 L-arginine + 0.20083 L-asparagine + 0.20083 L-aspartate + 40.1102 ATP + 0.0030965 calcium(2+) + 0.0030965 Chloride + 0.010648 cardiolipin (tetraoctadecanoyl, n-C18:0) + 0.010648 cardiolipin (14-methyl-hexadecanoyl, anteiso-C17) + 0.010648 cardiolipin (15-methyl-hexadecanoyl, iso-C17) + 0.0030965 CoA + 0.0030965 Co2+ + 0.084104 CTP + 0.0030965 Cu2+ + 0.076147 L-cysteine + 0.022979 dATP + 0.0090697 dCTP + 0.0090697 dGTP + DNA replication + 0.022979 dTTP + 0.0030965 FAD + 0.0030965 Fe2+ + 0.0030965 Fe3+ + 0.21909 L-glutamine + 0.21909 L-glutamate + 0.50987 Glycine + 0.001806 glycerol teichoic acid (n=45), linked, unsubstituted + 0.001806 glycerol teichoic acid (n=45), linked, D-ala substituted + 0.001806 glycerol teichoic acid (n=45), linked, glucose substituted + 0.0030965 Reduced glutathione + 0.13541 GTP + 35.5403 H2O + 0.079264 L-histidine + 0.2418 L-isoleucine + 0.0030965 potassium + 0.37539 L-leucine + 0.28544 L-lysine + 0.1278 L-methionine + 0.0030965 magnesium + 0.0030965 Mn2+ + 0.0030965 Menaquinone 8 + 0.0030965 NAD+ + 0.0030965 NADP+ + 0.010648 phosphatidylethanolamine (dioctadecanoyl, n-C18:0) + 0.010648 Phosphatidylethanolamine (14-methyl-hexadecanoyl, anteiso-C17) + 0.010648 Phosphatidylethanolamine (15-methyl-hexadecanoyl, iso-C17) + 0.010648 Phosphatidylglycerol (dioctadecanoyl, n-C18:0) + 0.010648 Phosphatidylglycerol (14-methyl-hexadecanoyl, anteiso-C17) + 0.010648 Phosphatidylglycerol (15-methyl-hexadecanoyl, iso-C17) + 0.15452 L-phenylalanine + 0.0030965 Protoheme + 0.18435 L-proline + Protein biosynthesis + 0.0030965 Putrescine + 0.0030965 Pyridoxal 5-phosphate + 0.0030965 Ubiquinone-8 + 0.0030965 Riboflavin + RNA transcription + 0.17946 L-serine + 0.0030965 Siroheme + 0.0030965 sulfate + 0.0030965 Spermidine + 0.001885 minor teichoic acid (acetylgalactosamine glucose phosphate, n=30) + 0.001806 teichuronic acid (GlcA + GalNac, 45 repeating unit) + 0.0030965 5,6,7,8-Tetrahydrofolate + 0.0030965 Thiamine diphosphate + 0.21107 L-threonine + 0.047202 L-tryptophan + 0.12068 L-tyrosine + 0.025011 Undecaprenyl diphosphate + 0.001806 UDP-D-glucuronate + 0.090832 UTP + 0.35223 L-valine + 0.0030965 Zinc -> 0.025011 Peptidoglycan polymer (n-1 subunits) + 40 ADP + 0.0030965 apoprotein + Produced biomass + 0.0030965 Cobinamide + 0.0030965 5,6-Dimethylbenzimidazole + 40 H+ + 39.9969 phosphate + 0.48462 Diphosphate  (cytosol)

13. Trimethylamine N-oxide reductase (menaquinol 8), EC 1.6.6.9
   H+ + Menaquinol 8 + Trimethylamine N-oxide -> H2O + Menaquinone 8 + trimethylamine  (cytosol)
   Genes: HMPREF9945_RS17200 and HMPREF9945_RS17205 and unknown gene

14. Dimethyl sulfoxide reductase (Demethylmenaquinol 8), EC 1.8.5.3
   2-Demethylmenaquinol 8 + Dimethyl sulfoxide -> 2-Demethylmenaquinone 8 + Dimethyl sulfide + H2O  (cytosol)
   Genes: HMPREF9945_RS17200 and HMPREF9945_RS17205 and unknown gene

15. NADH dehydrogenase (demethylmenaquinone-8 & 0 protons), EC 1.6.5.3
   2-Demethylmenaquinone 8 + H+ + NADH -> 2-Demethylmenaquinol 8 + NAD+  (cytosol)
   Genes: HMPREF9945_RS00910 or KNZ77_RS17125 or KNZ77_RS17120 or HMPREF9945_RS04505

16. Dimethyl sulfoxide reductase (2-demethylmenaquinone)
   2-Demethylmenaquinol 8 [cytosol] + Dimethyl sulfoxide [extracellular space] -> 2-Demethylmenaquinone 8 [cytosol] + Dimethyl sulfide [extracellular space] + H2O [extracellular space]
   Genes: 1002369.4.115_13.peg or 1002369.4.116_16.peg

17. Trimethylamine N-oxide reductase (demethylmenaquinol 8), EC 1.6.6.9
   2-Demethylmenaquinol 8 + H+ + Trimethylamine N-oxide -> 2-Demethylmenaquinone 8 + H2O + trimethylamine  (cytosol)
   Genes: HMPREF9945_RS17205 and HMPREF9945_RS17200 and unknown gene